Lactobacillus parabuchneri strain FAM23281 (Tjmoutinho/Lactobacillus): Reactions with no subsystem (part 2 of 2)
Organism: Lentilactobacillus parabuchneri
291 reactions and 211 genes.

147. D-glucose-6-phosphate aldose-ketose-isomerase (rxn00558_c), EC 5.3.1.9
   D-glucose-6-phosphate <=> D-fructose-6-phosphate  (cytosol)
   Genes: 152331__SBML_DOT!SBML_DOT__peg_._1073

148. Maltodextrin glucosidase (maltoheptaose) (rxn08936_c)
   H2O + Maltoheptaose <=> D-Glucose + Maltohexaose  (cytosol)
   Genes: 152331__SBML_DOT!SBML_DOT__peg_._1515

149. beta-glucosidase (methyl-alpha-D-glucoside) (rxn09978_c), EC 3.2.1.21
   H2O + alpha-Methyl-D-glucoside <=> D-Glucose + Methanol  (cytosol)
   Genes: 152331__SBML_DOT!SBML_DOT__peg_._974

150. beta-glucosidase (rxn09979_c), EC 3.2.1.21
   H2O + beta-Methylglucoside <=> D-Glucose + Methanol  (cytosol)
   Genes: 152331__SBML_DOT!SBML_DOT__peg_._974

151. Gal-beta1->3GalNAc-beta1->4Gal-beta1->4Glc-beta1->1'Cer galactohydrolase (rxn03462_c), EC 3.2.1.23
   H2O + GA1 <=> Galactose + GA2  (cytosol)
   Genes: 152331__SBML_DOT!SBML_DOT__peg_._1533 or 152331__SBML_DOT!SBML_DOT__peg_._2445 or 152331__SBML_DOT!SBML_DOT__peg_._2446

152. rxn06752 (rxn06752_c), EC 3.2.1.18
   H2O + GM2 <=> Neu5Ac + GA2  (cytosol)
   Genes: 152331__SBML_DOT!SBML_DOT__peg_._974

153. rxn06394 (rxn06394_c), EC 3.2.1.18
   Neu5Ac + LacCer <=> H2O + GM3  (cytosol)
   Genes: 152331__SBML_DOT!SBML_DOT__peg_._974

154. rxn03467 (rxn03467_c), EC 3.2.1.18
   H2O + GT1b <=> Neu5Ac + GD1b  (cytosol)
   Genes: 152331__SBML_DOT!SBML_DOT__peg_._974

155. rxn06760 (rxn06760_c), EC 3.2.1.18
   Neu5Ac + GM1 <=> H2O + GD1a  (cytosol)
   Genes: 152331__SBML_DOT!SBML_DOT__peg_._974

156. rxn03185 (rxn03185_c), EC 2.4.99.8
   CMP-N-acetylneuraminate + GD1a <=> CMP + H+ + GT1b  (cytosol)
   Genes: 152331__SBML_DOT!SBML_DOT__peg_._2122

157. rxn06759 (rxn06759_c), EC 2.4.99.8
   CMP-N-acetylneuraminate + GM1 <=> CMP + H+ + GD1b  (cytosol)
   Genes: 152331__SBML_DOT!SBML_DOT__peg_._2122

158. ATP:nucleoside-phosphate phosphotransferase (rxn05814_c), EC 2.7.4.4
   ATP + Nucleoside phosphate <=> ADP + NDP  (cytosol)
   Genes: 152331__SBML_DOT!SBML_DOT__peg_._2127

159. diacylglycerol kinase (n-C14:1) (rxn08296_c), EC 2.7.1.107
   ATP + 1,2-Diacyl-sn-glycerol ditetradec-7-enoyl <=> ADP + 1,2-ditetradec-7-enoyl-sn-glycerol 3-phosphate  (cytosol)
   Genes: 152331__SBML_DOT!SBML_DOT__peg_._2249

160. CDP-diacylglycerol synthetase (n-C14:1) (rxn08308_c), EC 2.7.7.41
   CTP + 1,2-ditetradec-7-enoyl-sn-glycerol 3-phosphate <=> PPi + H+ + CDP-1,2-ditetradec-7-enoylglycerol  (cytosol)
   Genes: 152331__SBML_DOT!SBML_DOT__peg_._2290

161. rxn02687 (rxn02687_c), EC 1.1.1.379, 1.2.1.-
   NAD + (R)-Mandelate <=> NADH + H+ + Benzoylformate  (cytosol)
   Genes: 152331__SBML_DOT!SBML_DOT__peg_._1356

162. ATP:sedoheptulose 1-phosphotransferase (rxn02703_c), EC 2.7.1.3
   ATP + Volemulose <=> ADP + Sedoheptulose 1-phosphate  (cytosol)
   Genes: 152331__SBML_DOT!SBML_DOT__peg_._1530

163. reduced-riboflavin:NAD+ oxidoreductase (rxn08521_c), EC 1.5.1.30, 1.5.1.41
   NADH + 2 H+ + Riboflavin <=> NAD + Reduced riboflavin  (cytosol)
   Genes: 152331__SBML_DOT!SBML_DOT__peg_._2119

164. 2-Acetolactate carboxy-lyase (rxn02113_c), EC 4.1.1.5
   H+ + ALCTT => CO2 + ACTN  (cytosol)
   Genes: 152331__SBML_DOT!SBML_DOT__peg_._802 or 152331__SBML_DOT!SBML_DOT__peg_._899

165. NAD kinase (dTTP) (rxn10060_c), EC 2.7.1.23
   NAD + TTP <=> NADP + H+ + dTDP  (cytosol)
   Genes: 152331__SBML_DOT!SBML_DOT__peg_._277

166. methionyl aminopeptidase (rxn12638_c)
   H2O + gly-pro-L => Glycine + L-Proline  (cytosol)
   Genes: 152331__SBML_DOT!SBML_DOT__peg_._1314

167. lactate oxidation (rxn08792_c), EC 1.1.2.3
   L-Lactate + Ubiquinone-8 => Pyruvate + Ubiquinol-8  (cytosol)
   Genes: 152331__SBML_DOT!SBML_DOT__peg_._1765 or 152331__SBML_DOT!SBML_DOT__peg_._677 or 152331__SBML_DOT!SBML_DOT__peg_._680

168. 2-Acetolactate pyruvate-lyase (carboxylating) (rxn02185_c), EC 2.2.1.6
   TPP + ALCTT <=> Pyruvate + 2-Hydroxyethyl-ThPP  (cytosol)
   Genes: 152331__SBML_DOT!SBML_DOT__peg_._898

169. isopentadecanoyl-Diacylglycerol kinase (rxn10256_c), EC 2.7.1.107
   ATP + 1,2-Diisopentadecanoyl-sn-glycerol <=> ADP + 1,2-diisopentadecanoyl-sn-glycerol 3-phosphate  (cytosol)
   Genes: 152331__SBML_DOT!SBML_DOT__peg_._2249

170. isopentadecanoyl-phosphatidate cytidylyltransferase (rxn10223_c), EC 2.7.7.41
   CTP + 1,2-diisopentadecanoyl-sn-glycerol 3-phosphate <=> PPi + H+ + CDP-1,2-diisopentadecanoylglycerol  (cytosol)
   Genes: 152331__SBML_DOT!SBML_DOT__peg_._2290

171. Biuret amidohydrolase (rxn03848_c), EC 3.5.1.84
   H2O + H+ + Biuret <=> CO2 + NH3 + Urea  (cytosol)
   Genes: 152331__SBML_DOT!SBML_DOT__peg_._220

172. D-ribose aldose-ketose-isomerase (rxn00798_c), EC 5.3.1.20
   D-Ribose <=> D-Ribulose  (cytosol)
   Genes: 152331__SBML_DOT!SBML_DOT__peg_._1110

173. diacylglycerol kinase (n-C18:1) (rxn08300_c), EC 2.7.1.107
   ATP + 1,2-Diacyl-sn-glycerol dioctadec-11-enoyl <=> ADP + 1,2-dioctadec-11-enoyl-sn-glycerol 3-phosphate  (cytosol)
   Genes: 152331__SBML_DOT!SBML_DOT__peg_._2249

174. CDP-diacylglycerol synthetase (n-C18:1) (rxn08312_c), EC 2.7.7.41
   CTP + 1,2-dioctadec-11-enoyl-sn-glycerol 3-phosphate <=> PPi + H+ + CDP-1,2-dioctadec-11-enoylglycerol  (cytosol)
   Genes: 152331__SBML_DOT!SBML_DOT__peg_._2290

175. diacylglycerol kinase (n-C16:0) (rxn08297_c), EC 2.7.1.107
   ATP + 1,2-Diacyl-sn-glycerol dihexadecanoyl <=> ADP + 1,2-dihexadecanoyl-sn-glycerol 3-phosphate  (cytosol)
   Genes: 152331__SBML_DOT!SBML_DOT__peg_._2249

176. CDP-diacylglycerol synthetase (n-C16:0) (rxn08309_c), EC 2.7.7.41
   CTP + 1,2-dihexadecanoyl-sn-glycerol 3-phosphate <=> PPi + H+ + CDP-1,2-dihexadecanoylglycerol  (cytosol)
   Genes: 152331__SBML_DOT!SBML_DOT__peg_._2290

177. 14-methyl-trans-pentadec-2-enoyl-ACP:NAD+ oxidoreductase (A-specific) (rxn05450_c), EC 1.3.1.0
   NADH + H+ + 14-methyl-trans-pentadec-2-enoyl-ACP => NAD + 14-methyl-pentadecanoyl-ACP  (cytosol)
   Genes: 152331__SBML_DOT!SBML_DOT__peg_._1676

178. Undecaprenyl-diphospho-N-acetylmuramoyl-(N-acetylglucosamine)- (rxn03406_c), EC 6.3.1.2
   ATP + NH3 + Undecaprenyl-diphospho-N-acetylmuramoyl-(N-acetylglucosamine)-L-alanyl-D-glutamyl-L-lysyl-D-alanyl-D-alanine => ADP + Phosphate + H+ + Undecaprenyl-diphospho-N-acetylmuramoyl-(N-acetylglucosamine)-L-alanyl-D-glutaminyl-L-lysyl-D-alanyl-D-alanine  (cytosol)
   Genes: 152331__SBML_DOT!SBML_DOT__peg_._2104

179. 10-methyl-trans-undec-2-enoyl-ACP:NAD+ oxidoreductase (A-specific) (rxn05448_c), EC 1.3.1.0
   NADH + H+ + 10-methyl-trans-undec-2-enoyl-ACP => NAD + 10-methyl-undecanoyl-ACP  (cytosol)
   Genes: 152331__SBML_DOT!SBML_DOT__peg_._1676

180. 10-methyl-undecanoyl-ACP:malonyl-[acyl-carrier-protein] C-acyltransferase (decarboxylating) (rxn05425_c), EC 2.3.1.0
   Malonyl-acyl-carrierprotein- + 10-methyl-undecanoyl-ACP => CO2 + ACP + 12-methyl-3-oxo-tridecanoyl-ACP  (cytosol)
   Genes: 152331__SBML_DOT!SBML_DOT__peg_._1666 and 152331__SBML_DOT!SBML_DOT__peg_._1670

181. 6-methyl-trans-hept-2-enoyl-ACP:NAD+ oxidoreductase (A-specific) (rxn05446_c), EC 1.3.1.0
   NADH + H+ + 6-methyl-trans-hept-2-enoyl-ACP => NAD + 6-methyl-heptanoyl-ACP  (cytosol)
   Genes: 152331__SBML_DOT!SBML_DOT__peg_._1676

182. 6-methyl-heptanoyl-ACP:malonyl-[acyl-carrier-protein] C-acyltransferase (decarboxylating) (rxn05417_c), EC 2.3.1.0
   Malonyl-acyl-carrierprotein- + 6-methyl-heptanoyl-ACP => CO2 + ACP + 8-methyl-3-oxo-nonanoyl-ACP  (cytosol)
   Genes: 152331__SBML_DOT!SBML_DOT__peg_._1666 and 152331__SBML_DOT!SBML_DOT__peg_._1670

183. guanylate kinase (GMP:dATP) (rxn09562_c)
   H+ + dATP + GMP <=> GDP + dADP  (cytosol)
   Genes: 152331__SBML_DOT!SBML_DOT__peg_._2127

184. rxn03282 (rxn03282_c), EC 1.1.1.1
   NAD + 5beta-Cholestane-3alpha,7alpha,26-triol <=> NADH + H+ + 3alpha,7alpha-Dihydroxy-5beta-cholestan-26-al  (cytosol)
   Genes: 152331__SBML_DOT!SBML_DOT__peg_._1180 or 152331__SBML_DOT!SBML_DOT__peg_._145 or 152331__SBML_DOT!SBML_DOT__peg_._1552 or 152331__SBML_DOT!SBML_DOT__peg_._1948 or 152331__SBML_DOT!SBML_DOT__peg_._2077

185. Isomaltose 6-alpha-D-glucanohydrolase (rxn01259_c), EC 3.2.1.10
   H2O + Brachiose => 2 D-Glucose  (cytosol)
   Genes: 152331__SBML_DOT!SBML_DOT__peg_._1515

186. RNA transcription (rxn13784_c)
   => RNA transcription  (cytosol)
   Genes: 152331__SBML_DOT!SBML_DOT__peg_._1602 and 152331__SBML_DOT!SBML_DOT__peg_._1603 and 152331__SBML_DOT!SBML_DOT__peg_._1633 and 152331__SBML_DOT!SBML_DOT__peg_._2144 and 152331__SBML_DOT!SBML_DOT__peg_._2243 and 152331__SBML_DOT!SBML_DOT__peg_._2285 and 152331__SBML_DOT!SBML_DOT__peg_._918 and 152331__SBML_DOT!SBML_DOT__peg_._919 and 152331__SBML_DOT!SBML_DOT__peg_._942

187. N-Methylhexanamide amidohydrolase (rxn02584_c), EC 3.5.1.39
   H2O + N-Methylhexanamide <=> Methanamine + Hexanoate  (cytosol)
   Genes: 152331__SBML_DOT!SBML_DOT__peg_._42

188. alpha-D-Hexose 1-phosphate 1,6-phosphomutase (rxn02379_c), EC 5.4.2.2
   alpha-D-Hexose 1-phosphate <=> alpha-D-Hexose 6-phosphate  (cytosol)
   Genes: 152331__SBML_DOT!SBML_DOT__peg_._1782 or 152331__SBML_DOT!SBML_DOT__peg_._2013

189. Acetyl-CoA:maltose O-acetyltransferase (rxn01133_c), EC 2.3.1.79
   Acetyl-CoA + Maltose => CoA + Acetyl-maltose  (cytosol)
   Genes: 152331__SBML_DOT!SBML_DOT__peg_._1236 or 152331__SBML_DOT!SBML_DOT__peg_._168

190. aminopeptidase (rxn12643_c), EC 3.4.13.18
   H2O + Ala-Leu => L-Alanine + L-Leucine  (cytosol)
   Genes: 152331__SBML_DOT!SBML_DOT__peg_._1314

191. isotetradecanoyl-lipoteichoic acid synthesis (n=24), linked, unsubstituted (rxn10294_c), EC 2.7.8.12
   24 CDPglycerol + Diglucosyl-1,2 diisotetradecanoylglycerol <=> 24 CMP + 24 H+ + Isotetradecanoyllipoteichoic acid (n=24), linked, unsubstituted  (cytosol)
   Genes: 152331__SBML_DOT!SBML_DOT__peg_._2256

192. isotetradecanoyl-lipoteichoic acid synthesis (n=24), unlinked, D-alanine substituted (rxn10321_c)
   24 ATP + 24 D-Alanine + Isotetradecanoyllipoteichoic acid (n=24), linked, unsubstituted => 24 PPi + 24 AMP + 48 H+ + Isotetradecanoyllipoteichoic acid (n=24), linked, D-alanine substituted  (cytosol)
   Genes: 152331__SBML_DOT!SBML_DOT__peg_._851

193. Secondary_alcohol:NAD+ oxidoreductase (rxn05872_c), EC 1.1.1.1
   NAD + Secondary alcohol <=> NADH + H+ + Ketone  (cytosol)
   Genes: 152331__SBML_DOT!SBML_DOT__peg_._1180 or 152331__SBML_DOT!SBML_DOT__peg_._145 or 152331__SBML_DOT!SBML_DOT__peg_._1552 or 152331__SBML_DOT!SBML_DOT__peg_._1948 or 152331__SBML_DOT!SBML_DOT__peg_._2077

194. Protein biosynthesis (rxn13782_c)
   => Protein biosynthesis  (cytosol)
   Genes: (152331__SBML_DOT!SBML_DOT__peg_._1881 or 152331__SBML_DOT!SBML_DOT__peg_._2094 or 152331__SBML_DOT!SBML_DOT__peg_._631) and 152331__SBML_DOT!SBML_DOT__peg_._1027 and 152331__SBML_DOT!SBML_DOT__peg_._1599 and 152331__SBML_DOT!SBML_DOT__peg_._1605 and 152331__SBML_DOT!SBML_DOT__peg_._1606 and 152331__SBML_DOT!SBML_DOT__peg_._1608 and 152331__SBML_DOT!SBML_DOT__peg_._1609 and 152331__SBML_DOT!SBML_DOT__peg_._1610 and 152331__SBML_DOT!SBML_DOT__peg_._1611 and 152331__SBML_DOT!SBML_DOT__peg_._1612 and 152331__SBML_DOT!SBML_DOT__peg_._1613 and 152331__SBML_DOT!SBML_DOT__peg_._1614 and 152331__SBML_DOT!SBML_DOT__peg_._1615 and 152331__SBML_DOT!SBML_DOT__peg_._1616 and 152331__SBML_DOT!SBML_DOT__peg_._1617 and 152331__SBML_DOT!SBML_DOT__peg_._1618 and 152331__SBML_DOT!SBML_DOT__peg_._1619 and 152331__SBML_DOT!SBML_DOT__peg_._1620 and 152331__SBML_DOT!SBML_DOT__peg_._1621 and 152331__SBML_DOT!SBML_DOT__peg_._1622 and 152331__SBML_DOT!SBML_DOT__peg_._1623 and 152331__SBML_DOT!SBML_DOT__peg_._1624 and 152331__SBML_DOT!SBML_DOT__peg_._1625 and 152331__SBML_DOT!SBML_DOT__peg_._1626 and 152331__SBML_DOT!SBML_DOT__peg_._1627 and 152331__SBML_DOT!SBML_DOT__peg_._1631 and 152331__SBML_DOT!SBML_DOT__peg_._1632 and 152331__SBML_DOT!SBML_DOT__peg_._1634 and 152331__SBML_DOT!SBML_DOT__peg_._1639 and 152331__SBML_DOT!SBML_DOT__peg_._1640 and 152331__SBML_DOT!SBML_DOT__peg_._1649 and 152331__SBML_DOT!SBML_DOT__peg_._1650 and 152331__SBML_DOT!SBML_DOT__peg_._1651 and 152331__SBML_DOT!SBML_DOT__peg_._1728 and 152331__SBML_DOT!SBML_DOT__peg_._1734 and 152331__SBML_DOT!SBML_DOT__peg_._1753 and 152331__SBML_DOT!SBML_DOT__peg_._1772 and 152331__SBML_DOT!SBML_DOT__peg_._1777 and 152331__SBML_DOT!SBML_DOT__peg_._1875 and 152331__SBML_DOT!SBML_DOT__peg_._1876 and 152331__SBML_DOT!SBML_DOT__peg_._1886 and 152331__SBML_DOT!SBML_DOT__peg_._1887 and 152331__SBML_DOT!SBML_DOT__peg_._2001 and 152331__SBML_DOT!SBML_DOT__peg_._202 and 152331__SBML_DOT!SBML_DOT__peg_._203 and 152331__SBML_DOT!SBML_DOT__peg_._2038 and 152331__SBML_DOT!SBML_DOT__peg_._2063 and 152331__SBML_DOT!SBML_DOT__peg_._2065 and 152331__SBML_DOT!SBML_DOT__peg_._2066 and 152331__SBML_DOT!SBML_DOT__peg_._2086 and 152331__SBML_DOT!SBML_DOT__peg_._2087 and 152331__SBML_DOT!SBML_DOT__peg_._2113 and 152331__SBML_DOT!SBML_DOT__peg_._2115 and 152331__SBML_DOT!SBML_DOT__peg_._2131 and 152331__SBML_DOT!SBML_DOT__peg_._2138 and 152331__SBML_DOT!SBML_DOT__peg_._2149 and 152331__SBML_DOT!SBML_DOT__peg_._2153 and 152331__SBML_DOT!SBML_DOT__peg_._2193 and 152331__SBML_DOT!SBML_DOT__peg_._2245 and 152331__SBML_DOT!SBML_DOT__peg_._2246 and 152331__SBML_DOT!SBML_DOT__peg_._2253 and 152331__SBML_DOT!SBML_DOT__peg_._2260 and 152331__SBML_DOT!SBML_DOT__peg_._2261 and 152331__SBML_DOT!SBML_DOT__peg_._2296 and 152331__SBML_DOT!SBML_DOT__peg_._256 and 152331__SBML_DOT!SBML_DOT__peg_._28 and 152331__SBML_DOT!SBML_DOT__peg_._294 and 152331__SBML_DOT!SBML_DOT__peg_._59 and 152331__SBML_DOT!SBML_DOT__peg_._65 and 152331__SBML_DOT!SBML_DOT__peg_._924 and 152331__SBML_DOT!SBML_DOT__peg_._928 and 152331__SBML_DOT!SBML_DOT__peg_._930 and 152331__SBML_DOT!SBML_DOT__peg_._941

195. isohexadecanoyl-Diacylglycerol kinase (rxn10258_c), EC 2.7.1.107
   ATP + 1,2-Diisohexadecanoyl-sn-glycerol <=> ADP + 1,2-diisohexadecanoyl-sn-glycerol 3-phosphate  (cytosol)
   Genes: 152331__SBML_DOT!SBML_DOT__peg_._2249

196. isohexadecanoyl-phosphatidate cytidylyltransferase (rxn10225_c), EC 2.7.7.41
   CTP + 1,2-diisohexadecanoyl-sn-glycerol 3-phosphate <=> PPi + H+ + CDP-1,2-diisohexadecanoylglycerol  (cytosol)
   Genes: 152331__SBML_DOT!SBML_DOT__peg_._2290

197. Maltodextrin glucosidase (dextrin) (rxn09989_c)
   5 H2O + Dextrin => 6 D-Glucose  (cytosol)
   Genes: 152331__SBML_DOT!SBML_DOT__peg_._1515

198. UDPglucosamine 4-epimerase (rxn02737_c), EC 5.1.3.16
   UDP-glucosamine <=> UDP-galactosamine  (cytosol)
   Genes: 152331__SBML_DOT!SBML_DOT__peg_._1891

199. Arbutin 6-phosphate glucohydrolase (rxn08025_c), EC 3.2.1.86
   H2O + Arbutin-6P <=> D-glucose-6-phosphate + Quinol  (cytosol)
   Genes: 152331__SBML_DOT!SBML_DOT__peg_._2388

200. trehalose 6-phosphate:phosphate b-D-glucosyltransferase (rxn04020_c), EC 2.4.1.216
   Phosphate + Trehalose 6-phosphate <=> D-glucose-6-phosphate + beta-D-Glucose 1-phosphate  (cytosol)
   Genes: 152331__SBML_DOT!SBML_DOT__peg_._1783 or 152331__SBML_DOT!SBML_DOT__peg_._2014

201. Nitrous-oxide:(acceptor) oxidoreductase (NO-forming) (rxn11932_c), EC 1.7.99.7
   Quinol + 2 NO <=> H2O + Chinone + Nitrous oxide  (cytosol)
   Genes: 152331__SBML_DOT!SBML_DOT__peg_._178

202. 6-phospho-beta-glucosidase (rxn09992_c)
   H2O + Salicin-6P => D-glucose-6-phosphate + Saligenin  (cytosol)
   Genes: 152331__SBML_DOT!SBML_DOT__peg_._2388

203. ATP:erythritol 4-phosphotransferase (rxn01754_c), EC 2.7.1.27
   ATP + Phycite <=> ADP + D-Erythritol 4-phosphate  (cytosol)
   Genes: 152331__SBML_DOT!SBML_DOT__peg_._2203 or 152331__SBML_DOT!SBML_DOT__peg_._428

204. 3-Oxooctodecanoyl-ACP:malonyl-[acyl-carrier-protein] C-acyltransferase (decarboxylating) (rxn05460_c), EC 2.3.1.0
   hexadecanoyl-acp + Malonyl-acyl-carrierprotein- => CO2 + ACP + 3-Oxooctodecanoyl-ACP  (cytosol)
   Genes: 152331__SBML_DOT!SBML_DOT__peg_._1666 and 152331__SBML_DOT!SBML_DOT__peg_._1670

205. rxn04132 (rxn04132_c)
   H2O + 5-Hydroxyisourate => CO2 + H+ + (R)-Allantoin  (cytosol)

206. L-Lactate dehydrogenase (menaquinone) (rxn08793_c), EC 1.1.2.3
   L-Lactate + Menaquinone 8 => Pyruvate + Menaquinol 8  (cytosol)
   Genes: 152331__SBML_DOT!SBML_DOT__peg_._1765 or 152331__SBML_DOT!SBML_DOT__peg_._677 or 152331__SBML_DOT!SBML_DOT__peg_._680

207. ATP:viomycin O-phosphotransferase (rxn02576_c), EC 2.7.1.103
   ATP + Viomycin <=> ADP + H+ + O-Phosphoviomycin  (cytosol)
   Genes: 152331__SBML_DOT!SBML_DOT__peg_._2249

208. anteisopentadecanoyl-Diacylglycerol kinase (rxn10257_c), EC 2.7.1.107
   ATP + 1,2-Dianteisopentadecanoyl-sn-glycerol <=> ADP + 1,2-dianteisopentadecanoyl-sn-glycerol 3-phosphate  (cytosol)
   Genes: 152331__SBML_DOT!SBML_DOT__peg_._2249

209. anteisopentadecanoyl-phosphatidate cytidylyltransferase (rxn10224_c), EC 2.7.7.41
   CTP + 1,2-dianteisopentadecanoyl-sn-glycerol 3-phosphate <=> PPi + H+ + CDP-1,2-dianteisopentadecanoylglycerol  (cytosol)
   Genes: 152331__SBML_DOT!SBML_DOT__peg_._2290

210. anteisopentadecanoyl-lipoteichoic acid synthesis (n=24), linked, unsubstituted (rxn10296_c), EC 2.7.8.12
   24 CDPglycerol + Diglucosyl-1,2 dianteisopentadecanoylglycerol <=> 24 CMP + 24 H+ + Anteisopentadecanoyllipoteichoic acid (n=24), linked, unsubstituted  (cytosol)
   Genes: 152331__SBML_DOT!SBML_DOT__peg_._2256

211. anteisopentadecanoyl-lipoteichoic acid synthesis (n=24), unlinked, D-alanine substituted (rxn10323_c)
   24 ATP + 24 D-Alanine + Anteisopentadecanoyllipoteichoic acid (n=24), linked, unsubstituted => 24 PPi + 24 AMP + 47 H+ + Anteisopentadecanoyllipoteichoic acid (n=24), linked, D-alanine substituted  (cytosol)
   Genes: 152331__SBML_DOT!SBML_DOT__peg_._851

212. ATP:protein-L-histidine N(pi)-phosphotransferase (rxn06197_c), EC 2.7.13.1
   ATP + Protein histidine <=> ADP + H+ + Protein N-pros-phosphohistidine  (cytosol)
   Genes: 152331__SBML_DOT!SBML_DOT__peg_._1230 or 152331__SBML_DOT!SBML_DOT__peg_._2314

213. rxn06750 (rxn06750_c), EC 2.4.99.8
   CMP-N-acetylneuraminate + GM2 <=> CMP + H+ + GD2  (cytosol)
   Genes: 152331__SBML_DOT!SBML_DOT__peg_._2122

214. 4-methyl-trans-pent-2-enoyl-ACP:NAD+ oxidoreductase (A-specific) (rxn05445_c), EC 1.3.1.0
   NADH + H+ + 4-methyl-trans-pent-2-enoyl-ACP => NAD + 4-methyl-pentanoyl-ACP  (cytosol)
   Genes: 152331__SBML_DOT!SBML_DOT__peg_._1676

215. 4-methyl-pentanoyl-ACP:malonyl-[acyl-carrier-protein] C-acyltransferase (decarboxylating) (rxn05413_c), EC 2.3.1.0
   Malonyl-acyl-carrierprotein- + 4-methyl-pentanoyl-ACP => CO2 + ACP + 6-methyl-3-oxo-heptanoyl-ACP  (cytosol)
   Genes: 152331__SBML_DOT!SBML_DOT__peg_._1666 and 152331__SBML_DOT!SBML_DOT__peg_._1670

216. 12-methyl-trans-tridec-2-enoyl-ACP:NAD+ oxidoreductase (A-specific) (rxn05449_c), EC 1.3.1.0
   NADH + H+ + 12-methyl-trans-tridec-2-enoyl-ACP => NAD + 12-methyl-tridecanoyl-ACP  (cytosol)
   Genes: 152331__SBML_DOT!SBML_DOT__peg_._1676

217. 12-methyl-tridecanoyl-ACP:malonyl-[acyl-carrier-protein] C-acyltransferase (decarboxylating) (rxn05429_c), EC 2.3.1.0
   Malonyl-acyl-carrierprotein- + 12-methyl-tridecanoyl-ACP => CO2 + ACP + 14-methyl-3-oxo-pentadecanoyl-ACP  (cytosol)
   Genes: 152331__SBML_DOT!SBML_DOT__peg_._1666 and 152331__SBML_DOT!SBML_DOT__peg_._1670

218. [Protein]-L-serine epimerase (rxn06870_c), EC 5.1.1.16
   Protein serine <=> [Protein]-D-serine  (cytosol)
   Genes: 152331__SBML_DOT!SBML_DOT__peg_._19

219. ADP:D-ribose-5-phosphate adenylyltransferase (rxn00773_c), EC 2.7.7.35
   ADP + ribose-5-phosphate <=> Phosphate + ADPribose  (cytosol)
   Genes: 152331__SBML_DOT!SBML_DOT__peg_._1699

220. isopentadecanoyl-lipoteichoic acid synthesis (n=24), linked, unsubstituted (rxn10295_c), EC 2.7.8.12
   24 CDPglycerol + Diglucosyl-1,2 diisopentadecanoylglycerol <=> 24 CMP + 24 H+ + Isopentadecanoyllipoteichoic acid (n=24), linked, unsubstituted  (cytosol)
   Genes: 152331__SBML_DOT!SBML_DOT__peg_._2256

221. isopentadecanoyl-lipoteichoic acid synthesis (n=24), unlinked, D-alanine substituted (rxn10322_c)
   24 ATP + 24 D-Alanine + Isopentadecanoyllipoteichoic acid (n=24), linked, unsubstituted => 24 PPi + 24 AMP + 48 H+ + Isopentadecanoyllipoteichoic acid (n=24), linked, D-alanine substituted  (cytosol)
   Genes: 152331__SBML_DOT!SBML_DOT__peg_._851

222. CMP-N-acetylneuraminate:alpha-N-acetylneuraminyl-2,3-beta-D-galactoside alpha-2,8-N-acetylneuraminyltransferase (rxn06728_c), EC 2.4.99.8
   CMP-N-acetylneuraminate + alpha-N-Acetylneuraminyl-2,3-beta-D-galactosyl-R <=> CMP + H+ + alpha-N-Acetylneuraminyl-2,8-alpha-N-acetylneuraminyl-2,3-beta-D- galactosyl-R  (cytosol)
   Genes: 152331__SBML_DOT!SBML_DOT__peg_._2122

223. Lysolecithin 2,3-acylmutase (rxn02391_c), EC 5.4.1.1
   3-Lysolecithin <=> 2-Lysolecithin  (cytosol)
   Genes: 152331__SBML_DOT!SBML_DOT__peg_._1974

224. 3-Hydroxy-2-methylpropanoate:NAD+ oxidoreductase (rxn01480_c), EC 1.1.1.31
   NAD + 3-Hydroxyisobutyrate <=> NADH + H+ + 3-Oxo-2-methylpropanoate  (cytosol)
   Genes: 152331__SBML_DOT!SBML_DOT__peg_._1017 or 152331__SBML_DOT!SBML_DOT__peg_._1846 or 152331__SBML_DOT!SBML_DOT__peg_._902

225. Dihydrolipoamide:NAD+ oxidoreductase (rxn01241_c), EC 1.8.1.4
   NAD + Dihydrolipoamide <=> NADH + H+ + Lipoamide  (cytosol)
   Genes: 152331__SBML_DOT!SBML_DOT__peg_._216

226. diacylglycerol kinase (n-C12:0) (rxn08294_c), EC 2.7.1.107
   ATP + 1,2-Diacyl-sn-glycerol didodecanoyl <=> ADP + 1,2-didodecanoyl-sn-glycerol 3-phosphate  (cytosol)
   Genes: 152331__SBML_DOT!SBML_DOT__peg_._2249

227. CDP-diacylglycerol synthetase (n-C12:0) (rxn08306_c), EC 2.7.7.41
   CTP + 1,2-didodecanoyl-sn-glycerol 3-phosphate <=> PPi + H+ + CDP-1,2-didodecanoylglycerol  (cytosol)
   Genes: 152331__SBML_DOT!SBML_DOT__peg_._2290

228. 6-phospho-beta-D-glucosyl-(1->4)-D-glucose 6-phosphoglucohydrolase (rxn00608_c), EC 3.2.1.86
   H2O + cellobiose 6-phoshate => D-Glucose + D-glucose-6-phosphate  (cytosol)
   Genes: 152331__SBML_DOT!SBML_DOT__peg_._2388 or 152331__SBML_DOT!SBML_DOT__peg_._2388

229. 8-methyl-trans-non-2-enoyl-ACP:NAD+ oxidoreductase (A-specific) (rxn05447_c), EC 1.3.1.0
   NADH + H+ + 8-methyl-trans-non-2-enoyl-ACP => NAD + 8-methyl-nonanoyl-ACP  (cytosol)
   Genes: 152331__SBML_DOT!SBML_DOT__peg_._1676

230. 8-methyl-nonanoyl-ACP:malonyl-[acyl-carrier-protein] C-acyltransferase (decarboxylating) (rxn05421_c), EC 2.3.1.0
   Malonyl-acyl-carrierprotein- + 8-methyl-nonanoyl-ACP => CO2 + ACP + 10-methyl-3-oxo-undecanoyl-ACP  (cytosol)
   Genes: 152331__SBML_DOT!SBML_DOT__peg_._1666 and 152331__SBML_DOT!SBML_DOT__peg_._1670

231. myristoyl-lipoteichoic acid synthesis (n=24), linked, unsubstituted (rxn10290_c), EC 2.7.8.12
   24 CDPglycerol + Diglucosyl-1,2 dimyristoylglycerol <=> 24 CMP + 24 H+ + Myristoyllipoteichoic acid (n=24), linked, unsubstituted  (cytosol)
   Genes: 152331__SBML_DOT!SBML_DOT__peg_._2256

232. myristoyl-lipoteichoic acid synthesis (n=24), unlinked, D-alanine substituted (rxn10317_c)
   24 ATP + 24 D-Alanine + Myristoyllipoteichoic acid (n=24), linked, unsubstituted => 24 PPi + 24 AMP + 50 H+ + Myristoyllipoteichoic acid (n=24), linked, D-alanine substituted  (cytosol)
   Genes: 152331__SBML_DOT!SBML_DOT__peg_._851

233. Undecaprenyl-diphospho-N-acetylmuramoyl-(N-acetylglucosamine)- (rxn03409_c), EC 6.3.1.2
   ATP + NH3 + Undecaprenyl-diphospho-N-acetylmuramoyl--N-acetylglucosamine-L-ala-D-glu-meso-2-6-diaminopimeloyl-D-ala-D-ala => ADP + Phosphate + H+ + Undecaprenyl-diphospho-N-acetylmuramoyl-(N-acetylglucosamine)-L-alanyl-D-glutaminyl-meso-2,6-diaminopimeloyl-D-alanyl-D-alanine  (cytosol)
   Genes: 152331__SBML_DOT!SBML_DOT__peg_._2104

234. CDP-glycerol:poly(glycerophosphate) glycerophosphotransferase (rxn10192_c), EC 2.7.8.12
   45 CDPglycerol + N-Acetyl-beta-D-mannosaminyl-1,4-N-acetyl-D- glucosaminyldiphosphoundecaprenol <=> 45 CMP + 45 H+ + Prenol-45n teichoic acid  (cytosol)
   Genes: 152331__SBML_DOT!SBML_DOT__peg_._2256 and 152331__SBML_DOT!SBML_DOT__peg_._2258

235. D-alanine-poly(phosphoribitol) ligase (rxn10191_c), EC 6.1.1.13
   45 ATP + 45 D-Alanine + Prenol-45n teichoic acid => 45 PPi + 45 AMP + 90 H+ + Prenol-45n teichoic acid-alanine substituted  (cytosol)
   Genes: 152331__SBML_DOT!SBML_DOT__peg_._851 and 152331__SBML_DOT!SBML_DOT__peg_._853 and 152331__SBML_DOT!SBML_DOT__peg_._854

236. Poly(glycerol-phosphate) alpha-glucosyltransferase (rxn10193_c), EC 2.4.1.52
   45 UDP-glucose + Prenol-45n teichoic acid => 45 UDP + Prenol-45n teichoic acid-glucose substituted  (cytosol)

237. adenylate kinase (Inorganic triphosphate) (rxn10052_c)
   AMP + Triphosphate <=> ADP + PPi  (cytosol)
   Genes: 152331__SBML_DOT!SBML_DOT__peg_._1629

238. rxn04133 (rxn04133_c)
   H2O + 5-Hydroxyisourate => CO2 + H+ + Allantoin  (cytosol)

239. Allantoin amidohydrolase (rxn01748_c), EC 3.5.2.5
   H2O + Allantoin <=> Allantoate  (cytosol)
   Genes: 152331__SBML_DOT!SBML_DOT__peg_._1264

240. palmitoyl-lipoteichoic acid synthesis (n=24), linked, unsubstituted (rxn10289_c), EC 2.7.8.12
   24 CDPglycerol + Diglucosyl-1,2 dipalmitoylglycerol <=> 24 CMP + 24 H+ + Palmitoyllipoteichoic acid (n=24), linked, unsubstituted  (cytosol)
   Genes: 152331__SBML_DOT!SBML_DOT__peg_._2256

241. palmitoyl-lipoteichoic acid synthesis (n=24), unlinked, D-alanine substituted (rxn10316_c)
   24 ATP + 24 D-Alanine + Palmitoyllipoteichoic acid (n=24), linked, unsubstituted => 24 PPi + 24 AMP + 48 H+ + Palmitoyllipoteichoic acid (n=24), linked, D-alanine substituted  (cytosol)
   Genes: 152331__SBML_DOT!SBML_DOT__peg_._851

242. Acetamide amidohydrolase (rxn00231_c), EC 3.5.1.4
   H2O + Acetamide => NH3 + Acetate  (cytosol)
   Genes: 152331__SBML_DOT!SBML_DOT__peg_._1115

243. hydrogen peroxide reductase (thioredoxin) (rxn09296_c), EC 1.11.1.-
   H2O2 + trdrd => 2 H2O + trdox  (cytosol)
   Genes: Thioredoxin or Thioredoxin

244. trans-Octodec-2-enoyl-ACP:NAD+ oxidoreductase (A-specific) (rxn05464_c), EC 1.3.1.0
   NADH + H+ + trans-Octodec-2-enoyl-ACP => NAD + Octodecanoyl-ACP  (cytosol)
   Genes: 152331__SBML_DOT!SBML_DOT__peg_._1676

245. isotetradecanoyl-Diacylglycerol kinase (rxn10255_c), EC 2.7.1.107
   ATP + 1,2-Diisotetradecanoyl-sn-glycerol <=> ADP + 1,2-diisotetradecanoyl-sn-glycerol 3-phosphate  (cytosol)
   Genes: 152331__SBML_DOT!SBML_DOT__peg_._2249

246. isotetradecanoyl-phosphatidate cytidylyltransferase (rxn10222_c), EC 2.7.7.41
   CTP + 1,2-diisotetradecanoyl-sn-glycerol 3-phosphate <=> PPi + H+ + CDP-1,2-diisotetradecanoylglycerol  (cytosol)
   Genes: 152331__SBML_DOT!SBML_DOT__peg_._2290

247. diacylglycerol kinase (n-C14:0) (rxn08295_c), EC 2.7.1.107
   ATP + 1,2-Diacyl-sn-glycerol ditetradecanoyl <=> ADP + 1,2-ditetradecanoyl-sn-glycerol 3-phosphate  (cytosol)
   Genes: 152331__SBML_DOT!SBML_DOT__peg_._2249

248. CDP-diacylglycerol synthetase (n-C14:0) (rxn08307_c), EC 2.7.7.41
   CTP + 1,2-ditetradecanoyl-sn-glycerol 3-phosphate <=> PPi + H+ + CDP-1,2-ditetradecanoylglycerol  (cytosol)
   Genes: 152331__SBML_DOT!SBML_DOT__peg_._2290

249. 2-dehydropantoate formaldehyde-lyase (3-methyl-2-oxobutanoate-forming) (rxn00905_c), EC 2.1.2.11, 4.1.2.12
   2-Dehydropantoate <=> Formaldehyde + 3-Methyl-2-oxobutanoate  (cytosol)
   Genes: 152331__SBML_DOT!SBML_DOT__peg_._570

250. formaldehyde:NAD+ oxidoreductase (mycothiol-formylating) (rxn03618_c), EC 1.2.1.-, 1.2.1.66
   NAD + Formaldehyde + Mycothiol <=> NADH + H+ + S-Formylmycothiol  (cytosol)
   Genes: 152331__SBML_DOT!SBML_DOT__peg_._1356

251. diacylglycerol kinase (n-C16:1) (rxn08298_c), EC 2.7.1.107
   ATP + 1,2-Diacyl-sn-glycerol dihexadec-9-enoyl <=> ADP + 1,2-dihexadec-9-enoyl-sn-glycerol 3-phosphate  (cytosol)
   Genes: 152331__SBML_DOT!SBML_DOT__peg_._2249

252. CDP-diacylglycerol synthetase (n-C16:1) (rxn08310_c), EC 2.7.7.41
   CTP + 1,2-dihexadec-9-enoyl-sn-glycerol 3-phosphate <=> PPi + H+ + CDP-1,2-dihexadec-9-enoylglycerol  (cytosol)
   Genes: 152331__SBML_DOT!SBML_DOT__peg_._2290

253. isoheptadecanoyl-UDP-glucosyltransferase (monoglucosyl) (rxn10283_c)
   UDP-glucose + 1,2-Diisoheptadecanoyl-sn-glycerol => UDP + Monoglucosyl-1,2 diisoheptadecanoylglycerol  (cytosol)

254. isoheptadecanoyl-UDP-glucosyltransferase (diglucosyl) (rxn10274_c)
   UDP-glucose + Monoglucosyl-1,2 diisoheptadecanoylglycerol => UDP + Diglucosyl-1,2 diisoheptadecanoylglycerol  (cytosol)

255. isoheptadecanoyl-lipoteichoic acid synthesis (n=24), linked, unsubstituted (rxn10292_c), EC 2.7.8.12
   24 CDPglycerol + Diglucosyl-1,2 diisoheptadecanoylglycerol <=> 24 CMP + 24 H+ + Isoheptadecanoyllipoteichoic acid (n=24), linked, unsubstituted  (cytosol)
   Genes: 152331__SBML_DOT!SBML_DOT__peg_._2256

256. isoheptadecanoyl-lipoteichoic acid synthesis (n=24), unlinked, D-alanine substituted (rxn10319_c)
   24 ATP + 24 D-Alanine + Isoheptadecanoyllipoteichoic acid (n=24), linked, unsubstituted => 24 PPi + 24 AMP + 48 H+ + Isoheptadecanoyllipoteichoic acid (n=24), linked, D-alanine substituted  (cytosol)
   Genes: 152331__SBML_DOT!SBML_DOT__peg_._851

257. isoheptadecanoyl-lipoteichoic acid synthesis (n=24), linked, glucose substituted (rxn10301_c), EC 2.4.1.52
   24 UDP-glucose + Isoheptadecanoyllipoteichoic acid (n=24), linked, unsubstituted => 24 UDP + Isoheptadecanoyllipoteichoic acid (n=24), linked, glucose substituted  (cytosol)

258. isoheptadecanoyl-lipoteichoic acid synthesis (n=24), linked, N-acetylglucosamine substituted (rxn10310_c), EC 2.7.8.-
   24 UDP-N-acetylglucosamine + Isoheptadecanoyllipoteichoic acid (n=24), linked, unsubstituted => 24 UDP + Isoheptadecanoyllipoteichoic acid (n=24), linked, N-acetyl-D-glucosamine  (cytosol)

259. Adenosine 3',5'-bisphosphate 3'-phosphohydrolase (rxn00137_c), EC 3.1.3.7
   H2O + Adenosine 3-5-bisphosphate => Phosphate + AMP  (cytosol)

260. 2-octaprenyl-6-methoxyphenol hydroxylase (rxn12224_c)
   O2 + 2-Octaprenyl-6-methoxyphenol => H2O + 2-Octaprenyl-6-methoxy-1,4-benzoquinone  (cytosol)

261. 2-octaprenylphenol hydroxylase (rxn12225_c)
   O2 + 2 2-Octaprenylphenol => 2 2-Octaprenyl-6-hydroxyphenol  (cytosol)

262. Lysophospholipase L2 (2-acylglycerophosphoethanolamine, n-C18:0) (rxn08843_c), EC 3.1.1.5
   H+ + Glycerophosphoethanolamine + ocdca => H2O + 2-Acyl-sn-glycero-3-phosphoethanolamine (n-C18:0)  (cytosol)

263. Phospholipase A1 (phosphatidylethanolamine, n-C18:0) (periplasm) (rxn09135_c), EC 3.1.1.32
   H+ + ocdca + 2-Acyl-sn-glycero-3-phosphoethanolamine (n-C18:0) => H2O + phosphatidylethanolamine dioctadecanoyl  (cytosol)

264. Lysophospholipase L1 (2-acylglycerophosphoglycerol, n-C18:0) (periplasm) (rxn08815_c), EC 3.1.1.5
   H+ + ocdca + Glycerophosphoglycerol => H2O + 1-Acyl-sn-glycero-3-phosphoglycerol octadecanoyl  (cytosol)

265. Phospholipase A2 (phosphatidylglycerol, n-C18:0) (periplasm) (rxn09163_c), EC 3.1.1.4
   H+ + ocdca + 1-Acyl-sn-glycero-3-phosphoglycerol octadecanoyl => H2O + Phosphatidylglycerol dioctadecanoyl  (cytosol)

266. stearoyl-cardiolipin synthase (rxn10336_c)
   2 Phosphatidylglycerol dioctadecanoyl => Glycerol + Stearoylcardiolipin (B. subtilis)  (cytosol)

267. trans-hexaprenyltranstransferase (rxn03891_c), EC 2.5.1.-, 2.5.1.30
   Isopentenyldiphosphate + all-trans-Hexaprenyl diphosphate => PPi + H+ + all-trans-Heptaprenyl diphosphate  (cytosol)

268. rxn12008 (rxn12008_c), EC 2.5.1.-
   Isopentenyldiphosphate + all-trans-Heptaprenyl diphosphate => PPi + H+ + Farnesylfarnesylgeraniol  (cytosol)

269. cob(II)yrinic acid a,c-diamide reductase (rxn10482_c)
   NAD + H+ + 2 Cob(I)yrinate diamide => NADH + 2 Cob(II)yrinate diamide  (cytosol)

270. stearoyl-UDP-glucosyltransferase (monoglucosyl) (rxn10282_c)
   UDP-glucose + 1,2-Diacyl-sn-glycerol dioctadecanoyl => UDP + Monoglucosyl-1,2 distearoylglycerol  (cytosol)

271. stearoyl-UDP-glucosyltransferase (diglucosyl) (rxn10273_c)
   UDP-glucose + Monoglucosyl-1,2 distearoylglycerol => UDP + Diglucosyl-1,2 distearoylglycerol  (cytosol)

272. stearoyl-lipoteichoic acid synthesis (n=24), linked, unsubstituted (rxn10291_c), EC 2.7.8.12
   24 CDPglycerol + Diglucosyl-1,2 distearoylglycerol <=> 24 CMP + 24 H+ + Stearoyllipoteichoic acid (n=24), linked, unsubstituted  (cytosol)
   Genes: 152331__SBML_DOT!SBML_DOT__peg_._2256

273. stearoyl-lipoteichoic acid synthesis (n=24), unlinked, D-alanine substituted (rxn10318_c)
   24 ATP + 24 D-Alanine + Stearoyllipoteichoic acid (n=24), linked, unsubstituted => 24 PPi + 24 AMP + 48 H+ + Stearoyllipoteichoic acid (n=24), linked, D-alanine substituted  (cytosol)
   Genes: 152331__SBML_DOT!SBML_DOT__peg_._851

274. stearoyl-lipoteichoic acid synthesis (n=24), linked, glucose substituted (rxn10300_c), EC 2.4.1.52
   24 UDP-glucose + Stearoyllipoteichoic acid (n=24), linked, unsubstituted => 24 UDP + Stearoyllipoteichoic acid (n=24), linked, glucose substituted  (cytosol)

275. stearoyl-lipoteichoic acid synthesis (n=24), linked, N-acetylglucosamine substituted (rxn10309_c), EC 2.7.8.-
   24 UDP-N-acetylglucosamine + Stearoyllipoteichoic acid (n=24), linked, unsubstituted => 24 UDP + Stearoyllipoteichoic acid (n=24), linked, N-acetyl-D-glucosamine  (cytosol)

276. TECA4S (rxn10197_c)
   H2O + 30 UDP-glucose + 30 UDP-N-acetyl-D-galactosamine => 30 UDP + 30 H+ + 30 UMP + tcam  (cytosol)

277. anteisoheptadecanoyl-UDP-glucosyltransferase (monoglucosyl) (rxn10284_c)
   UDP-glucose + 1,2-Dianteisoheptadecanoyl-sn-glycerol => UDP + Monoglucosyl-1,2 dianteisoheptadecanoylglycerol  (cytosol)

278. anteisoheptadecanoyl-UDP-glucosyltransferase (diglucosyl) (rxn10275_c)
   UDP-glucose + Monoglucosyl-1,2 dianteisoheptadecanoylglycerol => UDP + Diglucosyl-1,2 dianteisoheptadecanoylglycerol  (cytosol)

279. anteisoheptadecanoyl-lipoteichoic acid synthesis (n=24), linked, unsubstituted (rxn10293_c), EC 2.7.8.12
   24 CDPglycerol + Diglucosyl-1,2 dianteisoheptadecanoylglycerol <=> 24 CMP + 24 H+ + Anteisoheptadecanoyllipoteichoic acid (n=24), linked, unsubstituted  (cytosol)
   Genes: 152331__SBML_DOT!SBML_DOT__peg_._2256

280. anteisoheptadecanoyl-lipoteichoic acid synthesis (n=24), unlinked, D-alanine substituted (rxn10320_c)
   24 ATP + 24 D-Alanine + Anteisoheptadecanoyllipoteichoic acid (n=24), linked, unsubstituted => 24 PPi + 24 AMP + 48 H+ + Anteisoheptadecanoyllipoteichoic acid (n=24), linked, D-alanine substituted  (cytosol)
   Genes: 152331__SBML_DOT!SBML_DOT__peg_._851

281. anteisoheptadecanoyl-lipoteichoic acid synthesis (n=24), linked, N-acetylglucosamine substituted (rxn10311_c), EC 2.7.8.-
   24 UDP-N-acetylglucosamine + Anteisoheptadecanoyllipoteichoic acid (n=24), linked, unsubstituted => 24 UDP + Anteisoheptadecanoyllipoteichoic acid (n=24), linked, N-acetyl-D-glucosamine  (cytosol)

282. anteisoheptadecanoyl-lipoteichoic acid synthesis (n=24), linked, glucose substituted (rxn10302_c), EC 2.4.1.52
   24 UDP-glucose + Anteisoheptadecanoyllipoteichoic acid (n=24), linked, unsubstituted => 24 UDP + Anteisoheptadecanoyllipoteichoic acid (n=24), linked, glucose substituted  (cytosol)

283. Methyltransferase (rxn11944_c), EC 2.1.1.-
   S-Adenosyl-L-methionine + Tetrahydropteroyltri-L-glutamate => S-Adenosyl-homocysteine + H+ + 5-Methyltetrahydropteroyltri-L-glutamate  (cytosol)
   Genes: 152331__SBML_DOT!SBML_DOT__peg_._616

284. S-Adenosyl-L-methionine:unsaturated-phospholipid methyltransferase (methenylating) (rxn06372_c), EC 2.1.1.16
   S-Adenosyl-L-methionine + Phospholipid olefinic fatty acid <=> S-Adenosyl-homocysteine + H+ + Phospholipid methylene fatty acid  (cytosol)
   Genes: 152331__SBML_DOT!SBML_DOT__peg_._674

285. precorrin-6Y C5,15-methyltransferase (decarboxylating) (rxn04051_c), EC 2.1.1.132
   CO2 + 2 S-Adenosyl-homocysteine + H+ + Cobalt-precorrin 8 => 2 S-Adenosyl-L-methionine + Cobalt-precorrin 6B  (cytosol)

286. Cobalt-precorrin-2 C(20)-methyltransferase (rxn04046_c), EC 2.1.1.151
   S-Adenosyl-homocysteine + Cobalt-precorrin 3 => S-Adenosyl-L-methionine + 2 H+ + Cobalt-precorrin 2  (cytosol)

287. S-adenosylmethione:2-demthylmenaquinone methyltransferase (menaquinone 7) (rxn13661_c)
   S-Adenosyl-homocysteine + H+ + Menaquinone 7 => S-Adenosyl-L-methionine + 2dmmq7  (cytosol)

288. 1,4-dihydroxy-2-naphthoate octaprenyltransferase (rxn05267_c)
   NADH + CO2 + PPi + H+ + 2dmmq7 => NAD + 1-4-Dihydroxy-2-naphthoate + all-trans-Heptaprenyl diphosphate  (cytosol)

289. precorrin-5 C1-methyltransferase (rxn04049_c), EC 2.1.1.-
   S-Adenosyl-homocysteine + H+ + Acetaldehyde + Cobalt-precorrin 6 => H2O + S-Adenosyl-L-methionine + Cobalt-precorrin 5  (cytosol)

290. biotin-carboxyl-carrier-protein:carbon-dioxide ligase (ADP-forming) (rxn06672_c), EC 6.3.4.14
   ATP + H2CO3 + Holo-[carboxylase] <=> ADP + Phosphate + H+ + Carboxybiotin-carboxyl-carrier protein  (cytosol)
   Genes: 152331__SBML_DOT!SBML_DOT__peg_._1671 and 152331__SBML_DOT!SBML_DOT__peg_._1673 and 152331__SBML_DOT!SBML_DOT__peg_._1677

291. Acetyl-CoA:carbon-dioxide ligase (ADP-forming) (rxn06673_c), EC 6.4.1.2
   Acetyl-CoA + Carboxybiotin-carboxyl-carrier protein => Malonyl-CoA + Holo-[carboxylase]  (cytosol)
   Genes: 152331__SBML_DOT!SBML_DOT__peg_._1674 and 152331__SBML_DOT!SBML_DOT__peg_._1675